Reactions with no subsystem in Gardnerella vaginalis
Subsystem of 2702.172 (emmamglass/Gardnerella_Pangenome), a genome-scale metabolic model of Gardnerella vaginalis. It holds 100 reactions and 70 genes.
The model names genes by KEGG entries, such as gvh:HMPREF9231_1063. These are probably homologs, not this organism's own genes.

1. 3'(2'),5'-BISPHOSPHATE-NUCLEOTIDASE-RXN (rxn32810_c), EC 3.1.3.7
   Adenosine 3-5-bisphosphate + H2O → Phosphate + AMP  (cytosol)
   Genes: gvh:HMPREF9231_1063 or dal:Dalk_2742 or kst:KSMBR1_2007

2. N-Acetylmuramoyl-Ala amidohydrolase (rxn02875_c), EC 3.5.1.28
   N-Acetylmuramoyl-Ala + H2O ⇌ N-Acetyl-D-muramoate + L-Alanine  (cytosol)
   Genes: aft:BBF96_05200 or lagl:BEN83_03485 or cth:Cthe_0605 or aur:HMPREF9243_1865

3. Protein biosynthesis (protein_rxn)
   0.5 L-Asparagine + 0.5 L-Alanine + 0.25 L-Arginine + 0.5 L-Aspartate + 0.05 L-Cysteine + 0.25 L-Glutamine + 0.5 L-Glutamate + 0.5 Glycine + 0.05 L-Histidine + 0.5 L-Isoleucine + 0.5 L-Leucine + 0.5 L-Lysine + 0.25 L-Methionine + 0.5 L-Phenylalanine + 0.25 L-Proline + 0.5 L-Serine + 0.5 L-Threonine + 0.05 L-Tryptophan + 0.25 L-Tyrosine + 0.5 L-Valine + H2O + 20 ATP → Protein biosynthesis + 20 ADP + 20 Phosphate  (cytosol)

4. Biomass Reaction (biomass_GmNeg)
   0.4 Protein biosynthesis + 0.15 RNA transcription + 0.05 DNA replication + 0.05 Lipid + 0.2 Cofactor Pool + 20 H2O + 20 ATP → Biomass + 20 ADP + 20 Phosphate  (cytosol)

5. Protein synthesis (B. subtilis) (rxn05296_c)
   0.4928 L-Glutamate + 0.7723 Glycine + 0.5051 L-Alanine + 0.6114 L-Lysine + 0.2801 L-Aspartate + 0.3653 L-Arginine + 0.4928 L-Glutamine + 0.4091 L-Serine + 0.2145 L-Methionine + 0.1028 L-Tryptophan + 0.3329 L-Phenylalanine + 0.2097 L-Tyrosine + 0.1073 L-Cysteine + 0.6555 L-Leucine + 0.1546 L-Histidine + 0.3041 L-Proline + 0.2801 L-Asparagine + 0.5807 L-Valine + 0.3526 L-Threonine + 0.5107 L-Isoleucine ⇌ Protein  (cytosol)

6. rxn05787 (rxn05787_c)
   Protein ⇌ L-Glutamyl-tRNA-Glu  (cytosol)

7. L Glutamate Trna Glu Ligase Amp Forming (rxn31475_c)
   33 ATP + 26 L-Glutamate + 12 tRNA-Glu ⇌ 22 PPi + 43 AMP + 39 H+ + 6 L-Glutamyl-tRNA-Glu  (cytosol)

8. Glutamyl-tRNA synthetase, mitochondrial (rxn13032_c)
   ATP + L-Glutamate ⇌ PPi + AMP + L-Glutamyl-tRNA-Glu  (cytosol)

9. Atp R Mevalonate 5 Phosphotransferase (rxn31430_c)
   2 Mevalonic acid + 9 ATP → 9 5-phosphomevalonate + 9 ADP + 11 H+  (cytosol)
   Genes: gvh:HMPREF9231_0383

10. Pled (rxn26310_c), EC 2.7.7.65
   2 GTP ⇌ cdiGMP + 2 PPi + 2 H+  (cytosol)
   Genes: pcay:FRD00_28285 or mbu:Mbur_1899 or gba:J421_2715 or bmx:BMS_2753 or cap:CLDAP_13880 or bsed:DN745_08300

11. (S)-2-Aceto-2-hydroxybutanoate pyruvate-lyase (carboxylating) (rxn31792_c), EC 2.2.1.6
   2-Oxobutyrate + 2-Hydroxyethyl-ThPP ⇌ 2-Aceto-2-hydroxybutanoate + TPP  (cytosol)
   Genes: gvg:HMPREF0421_20896

12. (S)-2-Acetolactate pyruvate-lyase (carboxylating) (rxn34626_c), EC 2.2.1.6
   2-Hydroxyethyl-ThPP + Pyruvate ⇌ TPP + (2S)-2-hydroxy-2-methyl-3-oxobutanoate  (cytosol)
   Genes: gvg:HMPREF0421_20896

13. 2-Acetolactate pyruvate-lyase (carboxylating) (rxn33391_c), EC 2.2.1.6
   Pyruvate + 2-Hydroxyethyl-ThPP ⇌ TPP + ALCTT  (cytosol)
   Genes: gvg:HMPREF0421_20896

14. ATP:adenylylsulfate 3'-phosphotransferase (rxn03372_c), EC 2.7.1.25
   Adenylylselenate + ATP ⇌ 3'-Phosphoadenylylselenate + ADP + H+  (cytosol)
   Genes: azt:TSH58p_03810 or pmob:HG718_01310 or rpe:RPE_1761 or abq:ABAZ39_06030 or gak:X907_0578

15. Monocarboxylic acid amide amidohydrolase (rxn06522_c), EC 3.5.1.4
   Monocarboxylic acid amide + H2O ⇌ Carboxylic acid + NH3  (cytosol)
   Genes: lagg:B0E33_10030 or vei:Veis_0353

16. Cyanoglycoside glucohydrolase (rxn32425_c), EC 3.2.1.21
   Cyanoglycoside + H2O ⇌ Cyanohydrin + D-Glucose  (cytosol)
   Genes: noa:BKM31_32915 or now:GBF35_11770

17. B-Galactosidase (rxn29965_c), EC 3.2.1.108, 3.2.1.23
   Galactose + D-Glucose → LACT + H2O  (cytosol)
   Genes: lrs:PX52LOC_03356 or gvh:HMPREF9231_1385 or gvg:HMPREF0421_21247 or alus:STSP2_02529

18. Udp-Glucose:1,2-Diacyl-3-O-(Alpha-D-Glucopyranosyl)-Sn-Glycerol (1->2) Glucosyltransferase (rxn06869_c), EC 2.4.1.208
   1,2-Diacyl-3-O-(alpha-D-glucopyranosyl)-sn-glycerol + UDP-glucose ⇌ Glcalpha1->2Glcalpha1->3acyl2Gro + UDP  (cytosol)
   Genes: fma:FMG_0874

19. acyl-ACP:1-acyl-sn-glycerol-3-phosphate 2-O-acyltransferase (rxn14402_c), EC 2.3.1.51
   Acyl-[acyl-carrier protein] + 1-Acyl-sn-glycerol 3-phosphate ⇌ ACP + 1,2-diacyl-sn-glycerol 3-phosphate  (cytosol)
   Genes: gvg:HMPREF0421_20601 or aey:CDG81_06980

20. glycoprotein-phosphatidylinositol phosphatidohydrolase (rxn07123_c), EC 3.1.4.50
   H2O ⇌ 1,2-diacyl-sn-glycerol 3-phosphate  (cytosol)

21. glycerol-3-phosphate acyltransferase (C14:0) (rxn08547_c), EC 2.3.1.15
   Glycerol-3-phosphate + Myristoyl-ACP ⇌ 1-tetradecanoyl-sn-glycerol 3-phosphate + ACP  (cytosol)

22. Butyryl [Acyl Carrier Protein] Malonyl [Acyl Carrier Protein] C Acyltransferase Decarboxylating (rxn31461_c)
   18 H+ + 15 Butyryl-ACP + 4 Malonyl-acyl-carrierprotein- ⇌ 4 CO2 + 4 3-Oxohexanoyl-[acp] + 15 ACP  (cytosol)

23. 1-tetradecanoyl-sn-glycerol 3-phosphate O-acyltransferase (n-C14:0) (rxn08084_c), EC 2.3.1.51
   1-tetradecanoyl-sn-glycerol 3-phosphate + H+ + Myristoyl-ACP ⇌ 1,2-ditetradecanoyl-sn-glycerol 3-phosphate + ACP  (cytosol)

24. diacylglycerol kinase (n-C14:0) (rxn08295_c), EC 2.7.1.107
   1,2-Diacyl-sn-glycerol ditetradecanoyl + ATP ⇌ 1,2-ditetradecanoyl-sn-glycerol 3-phosphate + ADP  (cytosol)

25. CDP-Diacylglycerol pyrophostatase (n-C14:0) (rxn08200_c), EC 3.6.1.26
   CDP-1,2-ditetradecanoylglycerol + H2O ⇌ CMP + H+ + 1,2-ditetradecanoyl-sn-glycerol 3-phosphate  (cytosol)

26. Glycodeoxycholate amidohydrolase (rxn03094_c), EC 3.5.1.24
   Glycodeoxycholate + H2O ⇌ Deoxycholate + Glycine  (cytosol)
   Genes: metg:HT051_02635

27. tRNA uridine 5-carboxymethylaminomethyl modification (rxn14208_c)
   5-Formyltetrahydrofolate + tRNA containing s2U + Glycine + AH2 ⇌ tRNA containing cnm5s2U + H2O + Tetrahydrofolate + A  (cytosol)
   Genes: drm:Dred_3324 or stem:CLM74_21280

28. Taurodeoxycholate amidohydrolase (rxn03095_c), EC 3.5.1.24
   Taurodeoxycholate + H2O ⇌ Taurine + Deoxycholate  (cytosol)
   Genes: metg:HT051_02635

29. dTDPglucose 4-epimerase (rxn32605_c), EC 5.1.3.2
   dTDPglucose ⇌ dTDP-galactose  (cytosol)
   Genes: gvg:HMPREF0421_21174 or con:TQ29_09885

30. Udp Glucose Nad 6 Oxidoreductase (rxn31394_c)
   H2O + NAD + UDP-glucose → UDPglucuronate + NADH + 4 H+  (cytosol)
   Genes: sst:SSUST3_0748

31. Se-Adenosylselenohomocysteine hydrolase (rxn03378_c), EC 3.3.1.1
   Se-Adenosylselenohomocysteine + H2O ⇌ Selenohomocysteine + Adenosine  (cytosol)
   Genes: gvg:HMPREF0421_20382

32. Dolichyl-Diphosphooligosaccharide:Protein-L-Asparagine Oligopolysaccharidotransferase (rxn06620_c), EC 2.4.1.119, 2.4.99.18
   Protein asparagine + Oligosaccharide-PP-Dol ⇌ Glycoprotein with the oligosaccharide chain attached by N-glycosyl linkage to protein L-asparagine + Dolichyl diphosphate  (cytosol)
   Genes: ndv:NDEV_0103

33. L-lysine:[tRNA(Ile2)]-cytidine34 ligase (AMP-forming) (rxn16439_c), EC 6.3.4.19
   [tRNA(Ile2)]-cytidine34 + L-Lysine + ATP ⇌ [tRNA(Ile2)]-lysidine34 + H2O + PPi + AMP  (cytosol)
   Genes: gvh:HMPREF9231_1115 or dge:Dgeo_0991

34. 1,4-alpha-glucan branching enzyme / starch branching enzyme class II (SBE2-1) (rxn31229_c), EC 2.4.1.18
   2 Amylose ⇌ Starch  (cytosol)
   Genes: gvh:HMPREF9231_0586

35. [matodextrin has been excluded, C unbalanced]beta-amylase (BMY1) / 1,4-alpha-D-glucan maltohydrolase (rxn34305_c), EC 3.2.1.2
   H2O + Starch ⇌ Maltose  (cytosol)
   Genes: gvg:HMPREF0421_20921 or gvh:HMPREF9231_1307 or gvg:HMPREF0421_20579 or gvg:HMPREF0421_20224

36. Alpha-Amylase, Amy3, Putative / 1,4-Alpha-D-Glucan Glucanohydrolase, Putative (rxn31228_c), EC 3.2.1.1
   Starch ⇌ Dextrin  (cytosol)
   Genes: gvh:HMPREF9231_1307 or gvg:HMPREF0421_20579

37. Isomaltase (rxn34303_c), EC 3.2.1.10
   2 H2O + Dextrin ⇌ 2 ALPHA-D-GLUCOSE  (cytosol)
   Genes: gvh:HMPREF9231_0082

38. R06199 (rxn15596_c), EC 3.2.1.10, 3.2.1.3
   H2O + Dextrin ⇌ ALPHA-D-GLUCOSE  (cytosol)
   Genes: gvh:HMPREF9231_0082

39. Melibiose Galactohydrolase (Glc-A) (rxn34775_c)
   H2O + Melibiose ⇌ Galactose + ALPHA-D-GLUCOSE  (cytosol)
   Genes: bcor:BCOR_0138

40. ADP Glucose Pyrophosphorylase (rxn33894_c), EC 2.7.7.27
   50 ATP + 50 Glucose-1-phosphate ⇌ 50 ADP + 50 PPi + Starch  (cytosol)

41. (Deoxyribonucleotide)n:5'-phospho-(deoxyribonucleotide)m ligase (AMP-forming, NMN-forming) (rxn15043_c), EC 6.5.1.2
   DNA 5'-phosphate + NAD ⇌ DNA + AMP + Nicotinamide ribonucleotide  (cytosol)
   Genes: gvg:HMPREF0421_20836 or rum:CK1_05510

42. (Deoxyribonucleotide)n:5'-phospho-(deoxyribonucleotide)m ligase (AMP-forming) (rxn15042_c), EC 6.5.1.1
   DNA 5'-phosphate + ATP ⇌ PPi + AMP + DNA  (cytosol)
   Genes: pek:FFJ24_021275

43. O3-Acetyl-L-serine acetate-lyase (adding hydrogen sulfide) (rxn33241_c), EC 2.5.1.47, 2.5.1.49
   H2S2O3 + O-Acetyl-L-serine + trdrd ⇌ Sulfite + L-Cysteine + Acetate + H+ + trdox  (cytosol)
   Genes: pfla:Pflav_073950 or gvg:HMPREF0421_21031

44. R02818 (rxn15366_c)
   L-Cysteine → L-Serine  (cytosol)

45. L-serine:tRNASec ligase (AMP-forming) (rxn31730_c), EC 6.1.1.11
   tRNA(Sec) + ATP + L-Serine ⇌ L-Seryl-tRNA(Sec) + 2 ADP + PPi + AMP  (cytosol)
   Genes: gvg:HMPREF0421_20415

46. Phosphatidylserine Synthase, Yeast-Specific (rxn05281_c)
   L-Serine + 0.01 CDP-diacylglycerol ⇌ CMP + H+ + 0.01 ps_BS  (cytosol)

47. biotin synthase (ala-L producing) (rxn10089_c)
   L-Cysteine + Dethiobiotin → L-Alanine + 2 H+ + BIOT  (cytosol)

48. Cofactor Pool (cofactor_rxn)
   0.005 ABEE + 0.005 Ca2+ + 0.005 K+ + 0.005 BIOT + 0.005 PAN + 0.005 Pyridoxol + 0.005 Folate + 0.005 Nicotinamide + 0.005 Riboflavin + 0.005 Thiamin + 0.005 Co2+ + 0.005 Mn2+ + 0.005 Mg + 0.005 Na+ + 0.005 Fe2+ + 0.005 Cl- + 0.005 Acetyl-CoA + 0.0005 CoA + 0.0005 FAD + 0.005 NAD + 0.005 NADH + 0.005 NADP + 0.005 NADPH + 0.005 ATP + 0.005 ADP + 0.5 Phosphate + 0.005 PPi + 0.005 GTP + 0.005 GDP → Cofactor Pool  (cytosol)

49. R05617_c (rxn31476_c)
   14 Farnesylfarnesylgeraniol + 37 1-4-Dihydroxy-2-naphthoate ⇌ 47 2dmmq7 + 27 CO2 + 14 PPi + 135 H+  (cytosol)
   Genes: gvh:HMPREF9231_0993

50. 2-dehydro-L-idonate:NADP+ 5-oxidoreductase (rxn15833_c), EC 1.1.1.274
   2-Dehydro-D-galactonate + NADP ⇌ 2,5-diketo-D-gluconate + NADPH + H+  (cytosol)
   Genes: gvg:HMPREF0421_20375

51. ATP:N-acetyl-D-glucosamine 1-phosphotransferase (rxn15882_c), EC 2.7.1.162
   ATP + N-Acetyl-beta-D-glucosamine ⇌ 2-acetamido-2-deoxy-1-O-phosphonato-alpha-D-glucopyranose + ADP + H+  (cytosol)
   Genes: mro:MROS_1678

52. Glucose 6-Phosphate Dehydrogenase (G6P-A) (rxn35355_c), EC 1.1.1.49
   NADP + 6-O-phosphonato-alpha-D-glucopyranose ⇌ NADPH + H+ + 6-phospho-D-glucono-1-5-lactone  (cytosol)
   Genes: gvg:HMPREF0421_21326

53. biotin carboxylase (rxn34708_c), EC 6.3.4.14
   ATP + H2CO3 + Holo-[carboxylase] ⇌ Carboxybiotin-carboxyl-carrier protein + ADP + Phosphate + H+  (cytosol)
   Genes: gvg:HMPREF0421_21230

54. tRNA-guanine:queuine tRNA-ribosyltransferase (rxn06485_c), EC 2.4.2.29
   Base Q + tRNA guanine ⇌ tRNA queuine + Guanine  (cytosol)
   Genes: gvh:HMPREF9231_0066

55. Atp:L-Selenomethione S-Adenosyltransferase (rxn03264_c), EC 2.5.1.6
   H2O + ATP + Selenomethionine ⇌ Se-Adenosylselenomethionine + Phosphate + PPi + H+  (cytosol)
   Genes: gvh:HMPREF9231_0802

56. CTP,CTP,ATP:tRNA cytidylyl,cytidylyl,adenylyltransferase (rxn16219_c), EC 2.7.7.72
   tRNA precursor + ATP + 2 CTP ⇌ tRNA with a 3' CCA end + 3 PPi  (cytosol)
   Genes: chu:CHU_2535

57. ATP:tRNA adenylyltransferase (rxn16223_c), EC 2.7.7.72
   tRNA with a 3' CC + ATP ⇌ PPi + H+ + tRNA with a 3' CCA end  (cytosol)
   Genes: chu:CHU_2535

58. CTP:tRNA cytidylyltransferase (rxn16220_c), EC 2.7.7.72
   CTP + tRNA precursor ⇌ tRNA with a 3' cytidine + PPi  (cytosol)
   Genes: chu:CHU_2535

59. CTP:tRNA cytidylyltransferase (rxn16221_c), EC 2.7.7.72
   CTP + tRNA with a 3' cytidine ⇌ tRNA with a 3' CC + PPi + H+  (cytosol)
   Genes: chu:CHU_2535

60. Fructokinase (rxn33497_c), EC 2.7.1.1, 2.7.1.4
   ATP + D-Fructose ⇌ ADP + H+ + D-fructose-6-phosphate  (cytosol)
   Genes: gvh:HMPREF9231_0350

61. Os03g0599800 protein (rxn21936_c), EC 5.4.99.30
   UDP-L-arabinofuranose ⇌ UDP-L-arabinose  (cytosol)
   Genes: lacy:A4V08_23345 or gvg:HMPREF0421_20414

62. DNA replication (dna_rxn)
   dATP + 0.5 dCTP + TTP + 0.5 dGTP + 4 ATP + H2O → DNA replication + 4 ADP + 4 Phosphate + PPi  (cytosol)

63. Urea Amidohydrolase (rxn31388_c)
   2 H2O + 2 Urea → 2 CO2 + 3 NH3  (cytosol)

64. rxn06477 (rxn06477_c)
   Cycloartenol ⇌ Zymosterol  (cytosol)

65. rxn03190 (rxn03190_c), EC 1.1.1.170, 1.1.1.270, 1.14.13.72
   2 CO2 + Zymosterol → 6 NADPH + 6 O2 + 6 H+  (cytosol)

66. Phosphatidylglycerol synthase (n-C16:0) (rxn09111_c), EC 2.7.8.5
   CDP-1,2-dihexadecanoylglycerol + Glycerol-3-phosphate ⇌ Phosphatidylglycerophosphate dihexadecanoyl + CMP  (cytosol)

67. Lipid composition (lipid_rxn)
   0.005 Phosphatidylglycerophosphate ditetradecanoyl + 0.005 Diglucosyl-1,2 dimyristoylglycerol + 0.005 Phosphatidylglycerophosphate dihexadecanoyl + 0.005 Phosphatidylglycerol dioctadecanoyl + 0.005 Diglucosyl-1,2 dipalmitoylglycerol + 0.005 Monoglucosyl-1,2 dipalmitoylglycerol + 0.005 Monoglucosyl-1,2 dimyristoylglycerol → Lipid  (cytosol)

68. 2-(S-Glutathionyl)acetyl chloride:glutathione R-transferase (rxn04897_c), EC 2.5.1.18
   GSH + 2-(S-Glutathionyl)acetyl chloride ⇌ 2-(S-Glutathionyl)acetyl glutathione  (cytosol)

69. TECA4S (rxn10197_c)
   30 UDP-N-acetyl-D-galactosamine + H2O + 30 UDP-glucose ⇌ tcam + 30 UDP + 30 H+ + 30 UMP  (cytosol)

70. Minor Teichoic Acid Synthesis (N=30) (rxn05263_c)
   30 H2O + 30 UDP-glucose + 30 UDP-N-acetyl-D-galactosamine ⇌ tcam + 30 UDP + 60 H+ + 30 UMP  (cytosol)

71. CDP diacylglycerol inositon 3-phosphatidyltransferase (rxn10737_c)
   L-Inositol + CDP-1,2-dihexadecanoylglycerol ⇌ CMP + H+ + 1-Phosphatidyl-myo-inositol  (cytosol)

72. phospholipase C (rxn10633_c)
   H2O + 1-Phosphatidyl-myo-inositol ⇌ 1,2-Diacyl-sn-glycerol dihexadecanoyl + H+ + Inositol 1-phosphate  (cytosol)

73. palmitoyl-UDP-glucosyltransferase (monoglucosyl) (rxn10280_c)
   UDP-glucose + 1,2-Diacyl-sn-glycerol dihexadecanoyl ⇌ Monoglucosyl-1,2 dipalmitoylglycerol + UDP  (cytosol)

74. palmitoyl-UDP-glucosyltransferase (diglucosyl) (rxn10271_c)
   UDP-glucose + Monoglucosyl-1,2 dipalmitoylglycerol ⇌ Diglucosyl-1,2 dipalmitoylglycerol + UDP  (cytosol)

75. Pyridoxal 5'-Phosphate Synthase (Glutamine Hydrolyzing) (rxn23024_c), EC 4.3.3.6
   NH3 + ribose-5-phosphate + Glyceraldehyde3-phosphate → 4 H2O + Phosphate + Pyridoxal phosphate + H+  (cytosol)

76. Lysdh (rxn20059_c), EC 1.4.1.18
   NAD + L-Lysine → delta1-Piperideine-6-L-carboxylate + NADH + NH3 + 2 H+  (cytosol)

77. dihydrodipicolinate reductase (rxn11223_c)
   NADP + delta1-Piperideine-6-L-carboxylate → NADPH + H+ + Dihydrodipicolinate  (cytosol)

78. DIHYDRODIPICSYN-RXN (rxn30653_c)
   Dihydrodipicolinate → Pyruvate + L-Aspartate4-semialdehyde  (cytosol)

79. rxn07060 (rxn07060_c), EC 3.2.1.110
   H2O → L-Serine  (cytosol)

80. rxn06999 (rxn06999_c), EC 2.7.-.-
   Phosphatidylethanolamine ⇌ 1,2-Diacyl-sn-glycerol  (cytosol)

81. UDP-glucosyltransferase (monoglucosyl) (rxn12667_c)
   UDP-glucose + 1,2-Diacyl-sn-glycerol ⇌ m12dg_BS + UDP + H+  (cytosol)

82. UDP-glucosyltransferase (diglucosyl) (rxn12668_c)
   UDP-glucose + m12dg_BS ⇌ UDP + H+ + d12dg_BS  (cytosol)

83. UDP-glucosyltransferase (triglucosyl) (rxn12669_c)
   d12dg_BS + UDP-glucose ⇌ UDP + H+ + t12dg_BS  (cytosol)

84. UGT2_BS (rxn05284_c)
   3 UDP-glucose + 0.01 1,2-Diacyl-sn-glycerol ⇌ 0.01 t12dg_BS + 3 UDP + 3 H+  (cytosol)

85. acyl-CoA:malonyl-CoA C-acyltransferase (decarboxylating, oxoacyl- (rxn05017_c), EC 2.3.1.161
   Dihydromonacolin L → 11 NADPH + S-Adenosyl-L-methionine + Acetyl-CoA + 10 H+ + 8 Malonyl-CoA  (cytosol)

86. S-adenosyl-L-methionine:rRNA (guanine-N2-)-methyltransferase (rxn07214_c), EC 2.1.1.171, 2.1.1.172, 2.1.1.173
   rRNA + S-Adenosyl-L-methionine ⇌ rRNA containing N2-methylguanine + S-Adenosyl-homocysteine  (cytosol)
   Genes: gvg:HMPREF0421_20525 or lxy:O159_26620 or dsf:UWK_00711 or gvg:HMPREF0421_21145

87. S-Adenosyl-L-methionine:tRNA (guanine-N1-)-methyltransferase (rxn11548_c)
   tRNA guanine + S-Adenosyl-L-methionine ⇌ tRNA containing N1-methylguanine + S-Adenosyl-homocysteine + H+  (cytosol)
   Genes: gvh:HMPREF9231_0393

88. Fatty acid oxidation (octadecanoate) (rxn10106_c)
   8 FADH2 + 8 NADH + PPi + AMP + 9 Acetyl-CoA + 9 H+ → ocdca + 8 H2O + ATP + 8 NAD + 9 CoA + 8 FAD  (cytosol)

89. Phospholipase A2 (phosphatidate, n-C18:0) (periplasm) (rxn09149_c), EC 3.1.1.4
   H2O + 1,2-dioctadecanoyl-sn-glycerol 3-phosphate ⇌ 1-octadecanoyl-sn-glycerol 3-phosphate + 2 H+ + ocdca  (cytosol)

90. Fatty acid oxidation (octadecanoate:ubiquinone) (rxn13699_c)
   8 H2O + ATP + 8 NAD + 9 CoA + ocdca + 8 Ubiquinone-8 ⇌ 8 NADH + PPi + AMP + 9 Acetyl-CoA + 9 H+ + 8 Ubiquinol-8  (cytosol)

91. myristoyl-UDP-glucosyltransferase (monoglucosyl) (rxn10281_c)
   UDP-glucose + 1,2-Diacyl-sn-glycerol ditetradecanoyl ⇌ Monoglucosyl-1,2 dimyristoylglycerol + UDP  (cytosol)

92. myristoyl-UDP-glucosyltransferase (diglucosyl) (rxn10272_c)
   UDP-glucose + Monoglucosyl-1,2 dimyristoylglycerol ⇌ UDP + Diglucosyl-1,2 dimyristoylglycerol  (cytosol)

93. para-aminobenzoate synthetase component II (rxn11258_c)
   L-Glutamine + Chorismate → Pyruvate + L-Glutamate + H+ + ABEE  (cytosol)

94. L-Aspartate:ammonia ligase (ADP-forming) (rxn00339_c), EC 6.3.1.4
   ATP + NH3 + L-Aspartate → L-Asparagine + ADP + Phosphate + H+  (cytosol)

95. RNA transcription (rna_rxn)
   0.5 CTP + 0.5 UTP + 2 ATP + 0.5 GTP + H2O → RNA transcription + 2 ADP + 2 Phosphate + PPi  (cytosol)

96. Phosphatidylglycerol synthase (n-C14:0) (rxn09109_c), EC 2.7.8.5
   Glycerol-3-phosphate + CDP-1,2-ditetradecanoylglycerol ⇌ CMP + Phosphatidylglycerophosphate ditetradecanoyl  (cytosol)

97. cardiolipin hydrolase (periplasm, n-C18:0) (rxn08224_c)
   cardiolipin tetraoctadecanoyl + H2O ⇌ 1,2-dioctadecanoyl-sn-glycerol 3-phosphate + Phosphatidylglycerol dioctadecanoyl  (cytosol)

98. cardiolipin synthase (periplasmic, n-C18:0) (rxn08231_c)
   2 Phosphatidylglycerol dioctadecanoyl ⇌ Glycerol + cardiolipin tetraoctadecanoyl  (cytosol)

99. rxn41785_c, EC 1.17.1.11
   NAD + 2 Formate + 2 Oxidized-ferredoxins ⇌ NADH + 2 CO2 + H+ + 2 Reduced-ferredoxins  (cytosol)

100. rxn41598_c, EC 1.18.6.2
   40 H2O + 40 ATP + N2 + 12 Reduced-ferredoxins ⇌ 40 ADP + 40 Phosphate + 2 NH3 + 26 H+ + 3 H2 + 12 Oxidized-ferredoxins  (cytosol)